retinoate biosynthesis I in an organism or community that the file does not name
Subsystem of AOryzifermentans (Anna-cell/mimeco), a genome-scale metabolic model of an organism or community that the file does not name. It holds 3 reactions and 5 genes.

1. Retinol:NAD+ oxidoreductase, EC 1.1.1.1
   NAD + Retinol <=> H+ + NADH + Retinal  (cytosol)
   Genes: WP_063353251.1 or WP_063354032.1 or WP_089179076.1

2. retinal:NAD+ oxidoreductase, EC 1.2.1.36
   H2O + NAD + Retinal <=> 2 H+ + NADH + Tretin M  (cytosol)
   Genes: WP_063353568.1 or WP_089179393.1

3. retinal:NAD+ oxidoreductase, EC 1.2.1.36
   H2O + NAD + 9-cis-Retinal <=> 2 H+ + NADH + 9-cis-Retinoic acid  (cytosol)
   Genes: WP_063353568.1 or WP_089179393.1

Genes: WP_063353568.1, WP_089179393.1, WP_063353251.1, WP_063354032.1, WP_089179076.1